Aminoacyl-tRNA biosynthesis in Sulfurospirillum barnesii (strain ATCC 700032 / DSM 10660 / SES-3)
Subsystem of Path2Models BMID000000142378, a genome-scale metabolic model of Sulfurospirillum barnesii (strain ATCC 700032 / DSM 10660 / SES-3). It holds 24 reactions and 28 genes.
The model assigns no subsystems; reactions are grouped by the KEGG pathway of their KEGG reaction, so a group may be only a fragment of its pathway. Arrows are two-way because the pipeline did not curate directions.

- H(+) + phosphate + L-selenocysteinyl-tRNA(Sec) <=> selenophosphate + L-seryl-tRNA(Sec) in the intracellular. selenophosphate:L-seryl-tRNASec selenium transferase (EC 2.9.1.1), encoded by Sulba_2223. KEGG R08219.
- H(+) + ATP + L-serine + tRNA(Sec) <=> diphosphate(3-) + AMP + L-seryl-tRNA(Sec) in the intracellular. L-serine:tRNASec ligase (AMP-forming) (EC 6.1.1.11), encoded by Sulba_1842. KEGG R08218.
- ATP + L-glutamate + tRNA(Glu) <=> diphosphate(3-) + AMP + L-glutamyl-tRNA(Glu) in the intracellular. L-glutamate:tRNA(Glu) ligase (AMP-forming) (EC 6.1.1.17, 6.1.1.24), encoded by Sulba_0734 or Sulba_2431. KEGG R05578.
- H2O + ATP + L-glutamine zwitterion + L-glutamyl-tRNA(Glu) <=> 2 H(+) + ADP + L-glutamate + Gln-tRNA(Gln) + phosphate in the intracellular. Glu-tRNA(Gln):L-glutamine amido-ligase(ADP-forming) (EC 6.3.5.7), encoded by Sulba_0540 or Sulba_0639 or Sulba_1130. KEGG R03905.
- H(+) + diphosphate(3-) + AMP + Gln-tRNA(Gln) <=> ATP + L-glutamine zwitterion + tRNA(Gln) in the intracellular. L-Glutamine:tRNA(Gln) ligase (AMP-forming) (EC 6.1.1.18), encoded by Sulba_0735. KEGG R03652.
- H2O + ATP + L-glutamine zwitterion + L-aspartyl-tRNA(Asn) <=> 2 H(+) + ADP + L-glutamate + Asn-tRNA(Asn) + phosphate in the intracellular. Asp-tRNA(Asn):L-glutamine amido-ligase (ADP-forming) (EC 6.3.5.6), encoded by Sulba_0540 or Sulba_0639 or Sulba_1130. KEGG R04212.
- H(+) + diphosphate(3-) + AMP + L-isoleucyl-tRNA(Ile) <=> L-isoleucine zwitterion + ATP + tRNA(Ile) in the intracellular. L-Isoleucine:tRNA(Ile) ligase (AMP-forming) (EC 6.1.1.5), encoded by Sulba_0538. KEGG R03656.
- H(+) + diphosphate(3-) + AMP + L-histidyl-tRNA(His) <=> L-histidine zwitterion + ATP + tRNA(His) in the intracellular. L-Histidine:tRNA(His) ligase (AMP-forming) (EC 6.1.1.21), encoded by Sulba_1316. KEGG R03655.
- H(+) + diphosphate(3-) + AMP + L-phenylalanyl-tRNA(Phe) <=> ATP + tRNA(Phe) + L-phenylalanine in the intracellular. L-Phenylalanine:tRNA(Ala) ligase (AMP-forming) (EC 6.1.1.20), encoded by Sulba_0664 or Sulba_0665. KEGG R03660.
- 2 H(+) + diphosphate(3-) + AMP + Arg-tRNA(Arg) <=> ATP + L-argininium(1+) + tRNA(Arg) in the intracellular. L-Arginine:tRNA(Arg) ligase (AMP-forming) (EC 6.1.1.19), encoded by Sulba_0458. KEGG R03646.
- H(+) + ATP + L-cysteine zwitterion + tRNA(Cys) <=> diphosphate(3-) + AMP + L-cysteinyl-tRNA(Cys) in the intracellular. L-Cysteine:tRNA(Cys) ligase (AMP-forming) (EC 6.1.1.16), encoded by Sulba_1210. KEGG R03650.
- H(+) + diphosphate(3-) + AMP + glycyl-tRNA(Gly) <=> glycine + ATP + tRNA(Gly) in the intracellular. glycine:tRNA(Gly) ligase (AMP-forming) (EC 6.1.1.14), encoded by Sulba_1551 or Sulba_1722. KEGG R03654.
- ATP + L-aspartate(1-) + tRNA(Asp) <=> diphosphate(3-) + AMP + L-aspartyl-tRNA(Asn) in the intracellular. L-Aspartate:tRNA(Asp) ligase (AMP-forming) (EC 6.1.1.12, 6.1.1.23), encoded by Sulba_0708. KEGG R05577.
- H(+) + diphosphate(3-) + AMP + L-seryl-tRNA(Ser) <=> ATP + L-serine + tRNA(Ser) in the intracellular. L-Serine:tRNA(Ser) ligase (AMP-forming) (EC 6.1.1.11), encoded by Sulba_1842. KEGG R03662.
- H(+) + diphosphate(3-) + AMP + Met-tRNA(Met) <=> ATP + L-methionine zwitterion + tRNA(Met) in the intracellular. L-Methionine:tRNAMet ligase (AMP-forming) (EC 6.1.1.10), encoded by Sulba_0727. KEGG R03659.
- H(+) + diphosphate(3-) + AMP + L-valyl-tRNA(Val) <=> L-valine zwitterion + ATP + tRNA(Val) in the intracellular. L-Valine:tRNAVal ligase (AMP-forming) (EC 6.1.1.9), encoded by Sulba_1395. KEGG R03665.
- H(+) + diphosphate(3-) + AMP + Ala-tRNA(Ala) <=> ATP + L-alanine zwitterion + tRNA(Ala) in the intracellular. L-Alanine:tRNA(Ala) ligase (AMP-forming) (EC 6.1.1.7), encoded by Sulba_1734. KEGG R03038.
- H(+) + ATP + L-lysinium(1+) + MNXM95609 <=> diphosphate(3-) + AMP + L-lysyl-tRNA(Lys) in the intracellular. L-Lysine:tRNALys ligase (AMP-forming) (EC 6.1.1.6), encoded by Sulba_0634. KEGG R03658.
- H(+) + diphosphate(3-) + AMP + Leu-tRNA(Leu) <=> L-leucine zwitterion + ATP + tRNA(Leu) in the intracellular. L-Leucine:tRNA(Leu) ligase (AMP-forming) (EC 6.1.1.4), encoded by Sulba_1686. KEGG R03657.
- H(+) + diphosphate(3-) + AMP + L-threonyl-tRNA(Thr) <=> L-threonine zwitterion + ATP + tRNA(Thr) in the intracellular. L-Threonine:tRNA(Thr) ligase (AMP-forming) (EC 6.1.1.3), encoded by Sulba_0100. KEGG R03663.
- H(+) + diphosphate(3-) + AMP + L-tryptophyl-tRNA(Trp) <=> ATP + tRNA(Trp) + L-tryptophan zwitterion in the intracellular. L-Tryptophan -tRNA(Trp) ligase (AMP-forming) (EC 6.1.1.2), encoded by Sulba_1841. KEGG R03664.
- H(+) + diphosphate(3-) + AMP + L-tyrosyl-tRNA(Tyr) <=> ATP + L-tyrosine zwitterion + tRNA(Tyr) in the intracellular. L-Tyrosine:tRNA(Tyr) ligase (AMP-forming) (EC 6.1.1.1), encoded by Sulba_0703 or Sulba_1272. KEGG R02918.
- H(+) + diphosphate(3-) + AMP + L-prolyl-tRNA(Pro) <=> L-proline + ATP + tRNA(Pro) in the intracellular. L-proline:tRNA(Pro) ligase (AMP-forming) (EC 6.1.1.15), encoded by Sulba_1386. KEGG R03661.
- (6S)-5,6,7,8-tetrahydrofolate + N-formylmethionyl-tRNA(fMet) <=> 10-formyltetrahydrofolate(2-) + Met-tRNA(Met) in the intracellular. 10-Formyltetrahydrofolate:L-methionyl-tRNA N-formyltransferase (EC 2.1.2.9), encoded by Sulba_0562. KEGG R03940.

Genes: Sulba_2223, Sulba_0562, Sulba_0734, Sulba_2431, Sulba_0538, Sulba_1316, Sulba_0664, Sulba_0665, Sulba_0458, Sulba_0735, Sulba_1210, Sulba_1551, Sulba_1722, Sulba_0708, Sulba_1842, Sulba_0727, Sulba_1395, Sulba_1734, Sulba_0634, Sulba_1686, Sulba_0100, Sulba_1841, Sulba_0703, Sulba_1272, Sulba_1386, Sulba_0540, Sulba_0639, Sulba_1130